Bacillus methanolicus MGA3 (MSB4MCF/Microbial-Cell-Factories): genome-scale metabolic model of Bacillus methanolicus MGA3
File Model_BMMGA3.xml in the GitHub repository MSB4MCF/Microbial-Cell-Factories.

The model has 1029 reactions, 904 metabolites and 619 genes. Metabolites by compartment: cytosol 796, extracellular space 108.
The model file names no subsystems; reactions are grouped by the subsystem or pathway that their identifiers have in BiGG, VMH, KEGG or MetaCyc, so a group may be only a fragment of its pathway.

Subsystems (reactions, genes):
- Reactions with no subsystem: 131, 10
- Cell Envelope Biosynthesis: 86, 41
- Cofactor and Prosthetic Group Biosynthesis: 84, 87
- Nucleotide Salvage Pathway: 80, 41
- Transport: 58, 60
- Membrane Lipid Metabolism: 42, 19
- Glycerophospholipid metabolism: 38, 7
- Alternate Carbon Metabolism: 34, 34
- Arginine and proline metabolism: 29, 32
- Amino acids and related molecules: 23, 15
- Purine and Pyrimidine Biosynthesis: 22, 24
- Carbohydrates and related molecules: 22, 3
- tRNA charging: 20, 20
- Methionine Metabolism: 19, 14
- Valine, leucine, and isoleucine metabolism: 19, 13
- Tyrosine, Tryptophan, and Phenylalanine Metabolism: 19, 22
- Lipids: 19, 3
- Transport, extracellular: 18, 9
- Glycolysis / Gluconeogenesis: 18, 26
- Nucleotides and nucleic acids: 16, 6
- Histidine metabolism: 12, 15
- Fatty acid synthesis: 12, 1
- Cysteine Metabolism: 11, 14
- Threonine and Lysine Metabolism: 11, 14
- Pentose phosphate pathway: 10, 12
- Citric Acid Cycle: 10, 15
- Folate Metabolism: 9, 12
- Glycine and Serine Metabolism: 8, 11
- Murein Recycling: 7, 4
- Oxidative Phosphorylation: 7, 13
- Valine, leucine and isoleucine degradation: 7, 3
- Alanine and Aspartate Metabolism: 6, 7
- Pyruvate metabolism: 6, 10
- Fatty Acid Degradation: 6, 1
- Membrane bioenergetics: 6, 4
- Inorganic Ion Transport and Metabolism: 5, 2
- Anaplerotic Reactions: 5, 6
- Methylglyoxal Metabolism: 4, 4
- Glutamate metabolism: 4, 6
- Coenzymes and prosthetic groups: 4, 3
- Nucleotide Metabolism: 4, 3
- Fatty acid activation: 4, 1
- Pyrimidine metabolism: 4, 3
- Butanoate metabolism: 3, 4
- Purine metabolism: 3, 3
- Glyoxylate and dicarboxylate metabolism: 3, 2
- Terpenoid backbone biosynthesis: 3, 3
- Nitrogen metabolism: 2, 1
- Biomass and maintenance functions: 2, 2
- Cell wall biosynthesis: 2, 1
- Propanoate metabolism: 2, 2
- Amino Acid Metabolism: 2, 3
- ROS Detoxification: 2, 2
- Riboflavin metabolism: 2, 1
- Sulfur metabolism: 2, 2
- Other function: 2, 3
- Phosphate and sulfur: 2, 1
- Teichoic acid biosynthesis: 2, 3
- Selenoamino acid metabolism: 1, 1
- Glycine, serine and threonine metabolism: 1, 1
- Alternate Carbon and Nitrogen source, Amines and Polyamines Metabolism: 1, 1
- Calvin-Benson-Bassham cycle: 1, 1
- Lysine biosynthesis: 1, 1
- Aminosugar metabolism: 1, 1
- Methane metabolism: 1, 3
- Photorespiration/Glyoxylate Degredation: 1, 1
- Carbohydrate Metabolism: 1, 1
- Ubiquinone and other terpenoid-quinone biosynthesis: 1, 1
- Alternate Carbon, Butanediol Metabolism: 1, 3
- Redox Metabolism: 1, 1
- Ascorbate and aldarate metabolism: 1, 1
- Fructose and mannose metabolism: 1, 1
- Glycerolipid metabolism: 1, 1
- Fatty acid elongation: 1, 1
- Nicotinate and nicotinamide metabolism: 1, 1
- TCA cycle: 1, 1
- Vitamins and Cofactor Biosynthesis: 1, 1
- Nucleotides: 1, 1
- UREA CYCLE: 1, 1
- Tryptophan metabolism: 1, 1
- Peptidoglycan biosynthesis: 1, 1
- Vitamins & Cofactor Biosynthesis: 1, 1
- Purine metabolism (De novo): 1, 1
- ATP-driven transport: 1, 6
- Other Amino Acid Metabolism: 1, 1
- Folate biosynthesis: 1, 1
- Glyoxylate Metabolism: 1, 1
- Cholesterol metabolism: 1, 2
- Central Metabolism: 1, 2
- NAD Metabolism: 1, 3
- CoA Catabolism: 1, 1
- Urea cycle/amino group metabolism: 1, 1
- Cell wall: 1, 1
- Intracellular demand: 1, 1

Biomass reaction Biomass: 0.000206831 10-Formyltetrahydrofolate + 0.000273109 acyl carrier protein + 0.005253 AMP + 105.003 ATP + 0.002983 Calcium + 0.0002924 CDP + 0.2242 Cell wall component of biomass + 0.0017469 CMP + 0.000127618 Coenzyme A + 0.0006105 CTP + 0.026 DNA + 0.003209 Fe3+ + 0.0002215 GDP + 0.0004883 GTP + 105 H2O + 0.6576 potassium + 0.076 Lipid composition + 0.0304 Lipoteichoic acid content + 0.09474 magnesium + 0.00014977 Menaquinol 7 + 0.01822 Nicotinamide adenine dinucleotide + 0.001053 Nicotinamide adenine dinucleotide phosphate + 0.0002367 Nicotinamide adenine dinucleotide phosphate - reduced + 0.0008548 Diphosphate + 0.5284 Protein + 0.0655 RNA component of biomass => 104.997 ADP + 0.000273109 apoprotein + 104.997 H+ + 104.987 Phosphate